# De Novo Triacylglycerol Biosynthesis TG(18:1(11Z)/18:3(9Z,12Z,15Z)/22:6(4Z,7Z,10Z,13Z,16Z,19Z)) (SMP0090220, PW091240)

Organism: Rattus norvegicus
Category: Metabolic

## Description
A triglyceride (TG, triacylglycerol, TAG, or triacylglyceride) is an ester derived from glycerol and three fatty acids. Triglycerides are the main constituents of body fat in humans and other animals, as well as vegetable fat. They are also present in the blood to enable the bidirectional transference of adipose fat and blood glucose from the liver, and are a major component of human skin oils (Wikipedia). De novo biosynthesis of triglycerides is also known as the phosphatidic acid pathway, and it is mainly associated with the liver and adipose tissue. All membrane-localized enzymes are coloured dark green in the image. First, dihydroxyacetone phosphate (or glycerone phosphate) from glycolysis is used by the cytosolic enzyme glycerol-3-phosphate dehydrogenase [NAD(+)] to synthesize sn-glycerol 3-phosphate. Second, the mitochondrial outer membrane enzyme glycerol-3-phosphate acyltransferase esterifies an acyl-group to the sn-1 position of sn-glycerol 3-phosphate to form 1-acyl-sn-glycerol 3-phosphate (lysophosphatidic acid or LPA). The next three steps are localized to the endoplasmic reticulum membrane. The enzyme 1-acyl-sn-glycerol-3-phosphate acyltransferase converts LPA into phosphatidic acid (1,2-diacyl-sn-glycerol 3-phosphate) by esterifying an acyl-group to the sn-2 position of the glycerol backbone. Next, magnesium-dependent phosphatidate phosphatase catalyzes the conversion of phosphatidic acid into diacylglycerol. Last, the enzyme diacylglycerol O-acyltransferase synthesizes triacylglycerol from diacylglycerol and a fatty acyl-CoA.

## Steps
1. NADH + Dihydroxyacetone phosphate + Hydrogen Ion => NAD + Glycerol 3-phosphate; catalysed by Glycerol-3-phosphate dehydrogenase [NAD(+)], cytoplasmic (Gpd1l)
2. Glycerol 3-phosphate + cis-Vaccenoyl-CoA => Coenzyme A + LPA(18:1(11Z)/0:0); catalysed by Glycerol-3-phosphate acyltransferase 2, mitochondrial (Gpat2)
3. Transport: LPA(18:1(11Z)/0:0) [Mitochondrial Outer Membrane] => LPA(18:1(11Z)/0:0) [Endoplasmic Reticulum Membrane]
4. alpha-Linolenoyl-CoA + LPA(18:1(11Z)/0:0) => Coenzyme A + PA(18:1(11Z)/18:3(9Z,12Z,15Z)); catalysed by 1-acylglycerol-3-phosphate O-acyltransferase 1
5. Water + PA(18:1(11Z)/18:3(9Z,12Z,15Z)) => DG(18:1(11Z)/18:3(9Z,12Z,15Z)/0:0) + Phosphate; catalysed by Lipin 2
6. Docosahexaenoyl-CoA + DG(18:1(11Z)/18:3(9Z,12Z,15Z)/0:0) => Coenzyme A + TG(18:1(11Z)/18:3(9Z,12Z,15Z)/22:6(4Z,7Z,10Z,13Z,16Z,19Z)); catalysed by Diacylglycerol O-acyltransferase (Dgat1)

## Linked pathways
Glycolysis via Dihydroxyacetone phosphate

## Proteins
Glycerol-3-phosphate dehydrogenase [NAD(+)] (Gpd1l, D3ZAP9); Glycerol-3-phosphate acyltransferase 2, mitochondrial (Gpat2, D3ZI76); 1-acylglycerol-3-phosphate O-acyltransferase 1; Lipin 2; Diacylglycerol O-acyltransferase 1 (Dgat1, Q9ERM3)

## Metabolites
Coenzyme A; DG(18:1(11Z)/18:3(9Z,12Z,15Z)/0:0); Dihydroxyacetone phosphate; Docosahexaenoyl-CoA; Glycerol 3-phosphate; Hydrogen Ion; LPA(18:1(11Z)/0:0); NAD; NADH; PA(18:1(11Z)/18:3(9Z,12Z,15Z)); Phosphate; TG(18:1(11Z)/18:3(9Z,12Z,15Z)/22:6(4Z,7Z,10Z,13Z,16Z,19Z)); Water; alpha-Linolenoyl-CoA; cis-Vaccenoyl-CoA